Phenylalanine metabolism in Odoribacter splanchnicus
Subsystem of Odoribacter_splanchnicus_1651_6_DSM_20712 (TobyL98/RP2_gutFBA), a genome-scale metabolic model of Odoribacter splanchnicus. It holds 11 reactions and 11 genes.

reaction | equation | compartment | EC | gene rule | PMID
DDPA: 3-deoxy-D-arabino-heptulosonate 7-phosphate synthetase | H2O + Phosphoenolpyruvate + D-Erythrose 4-phosphate => phosphate + 2-Dehydro-3-deoxy-D-arabino-heptonate 7-phosphate | cytosol | 2.5.1.54 | 709991.5.peg.2897 | -
DHQS: 3-dehydroquinate synthase | 2-Dehydro-3-deoxy-D-arabino-heptonate 7-phosphate => phosphate + 3-Dehydroquinate | cytosol | 4.2.3.4 | 709991.5.peg.3009 | -
DHQTi: 3-dehydroquinate dehydratase, irreversible | 3-Dehydroquinate => H2O + 3-Dehydroshikimate | cytosol | 4.2.1.10 | 709991.5.peg.1908 | -
SHK3Dr: shikimate dehydrogenase | H+ + NADPH + 3-Dehydroshikimate <=> NADP+ + Shikimate | cytosol | 1.1.1.25, 1.1.1.282 | 709991.5.peg.2299 | -
SHKK: shikimate kinase | ATP + Shikimate => H+ + ADP + Shikimate 5-phosphate | cytosol | 2.7.1.71 | 709991.5.peg.1108 | -
PSCVT: 3-phosphoshikimate 1-carboxyvinyltransferase | Phosphoenolpyruvate + Shikimate 5-phosphate <=> phosphate + 5-O-(1-Carboxyvinyl)-3-phosphoshikimate | cytosol | 2.5.1.19 | 709991.5.peg.3010 | -
CHORS: chorismate synthase | 5-O-(1-Carboxyvinyl)-3-phosphoshikimate => phosphate + chorismate | cytosol | 4.2.3.5 | 709991.5.peg.862 | -
CHORM: chorismate mutase | chorismate => Prephenate | cytosol | 5.4.99.5 | 709991.5.peg.2897 | -
LARGNAT: L-arogenate:2-oxoglutarate aminotransferase | Oxaloacetate + L-Arogenate <=> L-aspartate(1-) + Prephenate | cytosol | - | 709991.5.peg.2899 or 709991.5.peg.3793 | -
PPNDH: prephenate dehydratase | H+ + Prephenate => H2O + CO2 + keto-phenylpyruvate | cytosol | 4.2.1.51, 4.2.1.91 | 709991.5.peg.2900 | -
PHETA1: phenylalanine transaminase | 2-Oxoglutarate + L-phenylalanine <=> L-glutamate(1-) + keto-phenylpyruvate | cytosol | 2.6.1.1, 2.6.1.5, 2.6.1.57 | 709991.5.peg.2899 or ((709991.5.peg.3793 or 709991.5.peg.2240)) | -

Genes: 709991.5.peg.2897, 709991.5.peg.862, 709991.5.peg.3009, 709991.5.peg.1908, 709991.5.peg.2899, 709991.5.peg.3793, 709991.5.peg.2240, 709991.5.peg.2900, 709991.5.peg.3010, 709991.5.peg.2299, 709991.5.peg.1108